Pathway: Biosynthesis of nucleotide sugars - Streptomyces sp. RPA4-2
KEGG pathway srpz01250
Organism: Streptomyces sp. RPA4-2 (Prokaryotes > Bacteria > Actinomycetota > Streptomyces)
Genes are placed on KEGG's reference pathway by orthology. The organism may not use every step.
Class: Pathway map

[UDP-MurNAc biosynthesis, Fru-6P => UDP-MurNAc (module M00995, complete in this genome)]
1. D-Fructose 6-phosphate => D-Glucosamine 6-phosphate. L-Glutamine + D-Fructose 6-phosphate <=> L-Glutamate + D-Glucosamine 6-phosphate (R00768, EC 2.6.1.16). Catalysed by glutamine---fructose-6-phosphate transaminase (isomerizing): glmS (HEP85_15490), glmS (HEP85_24140).
2. D-Glucosamine 6-phosphate => alpha-D-Glucosamine 1-phosphate. alpha-D-Glucosamine 1-phosphate <=> D-Glucosamine 6-phosphate (R02060, EC 5.4.2.10). Catalysed by phosphoglucosamine mutase: glmM (HEP85_24125).
3. alpha-D-Glucosamine 1-phosphate => N-Acetyl-alpha-D-glucosamine 1-phosphate. Acetyl-CoA + alpha-D-Glucosamine 1-phosphate <=> CoA + N-Acetyl-alpha-D-glucosamine 1-phosphate (R05332, EC 2.3.1.157). Catalysed by bifunctional UDP-N-acetylglucosamine pyrophosphorylase / glucosamine-1-phosphate N-acetyltransferase: glmU (HEP85_17290).
4. N-Acetyl-alpha-D-glucosamine 1-phosphate => UDP-N-acetyl-alpha-D-glucosamine. UTP + N-Acetyl-alpha-D-glucosamine 1-phosphate <=> Diphosphate + UDP-N-acetyl-alpha-D-glucosamine (R00416, EC 2.7.7.23). Catalysed by bifunctional UDP-N-acetylglucosamine pyrophosphorylase / glucosamine-1-phosphate N-acetyltransferase: glmU.
5. UDP-N-acetyl-alpha-D-glucosamine => UDP-N-acetyl-3-(1-carboxyvinyl)-D-glucosamine. Phosphoenolpyruvate + UDP-N-acetyl-alpha-D-glucosamine <=> UDP-N-acetyl-3-(1-carboxyvinyl)-D-glucosamine + Orthophosphate (R00660, EC 2.5.1.7). Catalysed by UDP-N-acetylglucosamine 1-carboxyvinyltransferase: murA (HEP85_16295), HEP85_30030.
6. UDP-N-acetyl-3-(1-carboxyvinyl)-D-glucosamine => UDP-N-acetylmuramate. UDP-N-acetylmuramate + NAD+ <=> UDP-N-acetyl-3-(1-carboxyvinyl)-D-glucosamine + NADH + H+ (R03191, EC 1.3.1.98). Catalysed by UDP-N-acetylmuramate dehydrogenase: HEP85_23785. Alternatively: UDP-N-acetylmuramate + NADP+ <=> UDP-N-acetyl-3-(1-carboxyvinyl)-D-glucosamine + NADPH + H+ (R03192, EC 1.3.1.98). Catalysed by UDP-N-acetylmuramate dehydrogenase: HEP85_23785.

[GDP-Man biosynthesis, Fru-6P => GDP-Man (module M01000, complete in this genome)]
1. D-Fructose 6-phosphate <=> D-Mannose 6-phosphate. D-Mannose 6-phosphate <=> D-Fructose 6-phosphate (R00772, EC 5.3.1.8). Catalysed by mannose-6-phosphate isomerase: manA (HEP85_16715).
2. D-Mannose 6-phosphate <=> D-Mannose 1-phosphate (R01818, EC 5.4.2.8). Catalysed by phosphomannomutase: HEP85_16730, HEP85_25120; mannose-1-phosphate guanylyltransferase / phosphomannomutase: HEP85_07600.
3. D-Mannose 1-phosphate => GDP-mannose. GTP + D-Mannose 1-phosphate <=> Diphosphate + GDP-mannose (R00885, EC 2.7.7.13). Catalysed by mannose-1-phosphate guanylyltransferase: HEP85_16785; mannose-1-phosphate guanylyltransferase / phosphomannomutase: HEP85_07600.

[GDP-L-Fuc biosynthesis, GDP-Man => GDP-L-Fuc (module M01016, complete in this genome)]
1. GDP-mannose => GDP-4-dehydro-6-deoxy-D-mannose. GDP-mannose <=> GDP-4-dehydro-6-deoxy-D-mannose + H2O (R00888, EC 4.2.1.47). Catalysed by GDPmannose 4,6-dehydratase: gmd (HEP85_30945).
2. GDP-4-dehydro-6-deoxy-D-mannose => GDP-L-fucose. GDP-L-fucose + NADP+ <=> GDP-4-dehydro-6-deoxy-D-mannose + NADPH + H+ (R05692, EC 1.1.1.271). Catalysed by GDP-L-fucose synthase: HEP85_30950.

[UDP-Glc biosynthesis, Glc => UDP-Glc (module M00549, partly present)]
1. alpha-D-Glucose => alpha-D-Glucose 6-phosphate. ATP + alpha-D-Glucose <=> ADP + alpha-D-Glucose 6-phosphate (R01786, EC 2.7.1.2). Catalysed by glucokinase: HEP85_05790, HEP85_11905, HEP85_18700, HEP85_31305, HEP85_41155. Alternatively: Polyphosphate + alpha-D-Glucose <=> Polyphosphate + alpha-D-Glucose 6-phosphate (R02189, EC 2.7.1.63). Catalysed by polyphosphate glucokinase: ppgK (HEP85_25860).
2. alpha-D-Glucose 6-phosphate => D-Glucose 1-phosphate. Reaction R00959. No gene is listed for this step.
3. D-Glucose 1-phosphate => UDP-glucose. UTP + D-Glucose 1-phosphate <=> Diphosphate + UDP-glucose (R00289, EC 2.7.7.9). Catalysed by UTP--glucose-1-phosphate uridylyltransferase: galU (HEP85_17705).

[dTDP-D-forosamine biosynthesis (module M00802, partly present)]
1. dTDP-4-oxo-6-deoxy-D-glucose => dTDP-3,4-dioxo-2,6-dideoxy-D-glucose. dTDP-4-oxo-6-deoxy-D-glucose <=> dTDP-3,4-dioxo-2,6-dideoxy-D-glucose + H2O (R05518, EC 4.2.1.159). Catalysed by dTDP-4-dehydro-6-deoxy-alpha-D-glucopyranose 2,3-dehydratase: HEP85_00895, HEP85_01220.
2. dTDP-3,4-dioxo-2,6-dideoxy-D-glucose => dTDP-4-oxo-2,6-dideoxy-D-glucose. dTDP-3,4-dioxo-2,6-dideoxy-D-glucose + NADPH + H+ <=> dTDP-4-oxo-2,6-dideoxy-D-glucose + NADP+ (R05526, EC 1.1.1.384). Catalysed by dTDP-3,4-didehydro-2,6-dideoxy-alpha-D-glucose 3-reductase: HEP85_00900, HEP85_01225.
3. dTDP-4-oxo-2,6-dideoxy-D-glucose => dTDP-4-oxo-2,3,6-trideoxy-D-glucose. dTDP-4-oxo-2,6-dideoxy-D-glucose + Reduced ferredoxin + H+ <=> dTDP-4-oxo-2,3,6-trideoxy-D-glucose + H2O + Oxidized ferredoxin (R08930, EC 4.2.1.164). Catalysed by dTDP-4-dehydro-2,6-dideoxy-D-glucose 3-dehydratase: rfbH (HEP85_00600).
4. dTDP-4-oxo-2,3,6-trideoxy-D-glucose => dTDP-4-amino-2,3,4,6-tetradeoxy-D-glucose. Reaction R08931. No gene is listed for this step.
5. dTDP-4-amino-2,3,4,6-tetradeoxy-D-glucose => dTDP-D-forosamine. Reaction R08932. No gene is listed for this step.

[dTDP-L-Rha biosynthesis, Glc-1P => dTDP-L-Rha (module M00793, partly present)]
1. D-Glucose 1-phosphate => dTDP-glucose. dTTP + D-Glucose 1-phosphate <=> Diphosphate + dTDP-glucose (R02328, EC 2.7.7.24). Catalysed by glucose-1-phosphate thymidylyltransferase: HEP85_00865, HEP85_01235.
2. dTDP-glucose => dTDP-4-oxo-6-deoxy-D-glucose. dTDP-glucose <=> dTDP-4-oxo-6-deoxy-D-glucose + H2O (R06513, EC 4.2.1.46). Catalysed by dTDP-glucose 4,6-dehydratase: rfbB (HEP85_00625), rfbB (HEP85_01240).
3. dTDP-4-oxo-6-deoxy-D-glucose => dTDP-4-dehydro-beta-L-rhamnose. Reaction R06514. No gene is listed for this step.
4. dTDP-4-dehydro-beta-L-rhamnose => dTDP-L-rhamnose. dTDP-L-rhamnose + NADP+ <=> dTDP-4-dehydro-beta-L-rhamnose + NADPH + H+ (R02777, EC 1.1.1.133). Catalysed by dTDP-4-dehydrorhamnose reductase: rfbD (HEP85_01175).

[Further reactions]
- N-Acetyl-D-mannosamine 6-phosphate => N-Acetylneuraminate 9-phosphate. N-Acetylneuraminate 9-phosphate + Orthophosphate <=> N-Acetyl-D-mannosamine 6-phosphate + Phosphoenolpyruvate + H2O (R04435, EC 2.5.1.56). Catalysed by N-acetylneuraminate synthase: HEP85_24915.
- dTDP-3-methyl-4-oxo-2,6-dideoxy-D-glucose <=> dTDP-3-methyl-4-oxo-2,6-dideoxy-L-allose (R08934, EC 5.1.3.-). Catalysed by NDP-hexose 5-epimerase: HEP85_00610, HEP85_01255.
- UDP-N-acetyl-alpha-D-glucosamine => UDP-N-acetyl-2-amino-2-deoxy-D-glucuronate. UDP-N-acetyl-alpha-D-glucosamine + 2 NAD+ + H2O <=> UDP-N-acetyl-2-amino-2-deoxy-D-glucuronate + 2 NADH + 2 H+ (R00421, EC 1.1.1.136). Catalysed by UDP-N-acetyl-D-glucosamine dehydrogenase: HEP85_24315.
- UDP-2-acetamido-3-amino-2,3-dideoxy-alpha-D-glucuronate => UDP-2,3-diacetamido-2,3-dideoxy-alpha-D-glucuronate. Acetyl-CoA + UDP-2-acetamido-3-amino-2,3-dideoxy-alpha-D-glucuronate <=> CoA + UDP-2,3-diacetamido-2,3-dideoxy-alpha-D-glucuronate (R10100, EC 2.3.1.201). Catalysed by UDP-2-acetamido-3-amino-2,3-dideoxy-glucuronate N-acetyltransferase: HEP85_14275.
- 1,6-Anhydro-N-acetyl-beta-muramate => N-Acetylmuramic acid 6-phosphate. ATP + 1,6-Anhydro-N-acetyl-beta-muramate + H2O <=> ADP + N-Acetylmuramic acid 6-phosphate (R12755, EC 2.7.1.170). Catalysed by anhydro-N-acetylmuramic acid kinase: HEP85_02235.
- N-Acetyl-D-mannosamine => N-Acetylneuraminate. N-Acetylneuraminate + Orthophosphate <=> N-Acetyl-D-mannosamine + Phosphoenolpyruvate + H2O (R01804, EC 2.5.1.56). Catalysed by N-acetylneuraminate synthase: HEP85_24915.
- UDP-glucose => UDP-glucuronate. UDP-glucose + H2O + 2 NAD+ <=> UDP-glucuronate + 2 NADH + 2 H+ (R00286, EC 1.1.1.22). Catalysed by UDPglucose 6-dehydrogenase: HEP85_16850.
- alpha-D-Galactose 1-phosphate => UDP-alpha-D-galactose. UDP-glucose + alpha-D-Galactose 1-phosphate <=> D-Glucose 1-phosphate + UDP-alpha-D-galactose (R00955, EC 2.7.7.12). Catalysed by UDPglucose--hexose-1-phosphate uridylyltransferase: galT (HEP85_17375).
- UDP-glucose <=> UDP-alpha-D-galactose (R00291, EC 5.1.3.2). Catalysed by UDP-glucose 4-epimerase: galE (HEP85_16525), galE (HEP85_17370), HEP85_23035, galE (HEP85_33330).
- D-Glucose 1-phosphate => ADP-glucose. ATP + D-Glucose 1-phosphate <=> Diphosphate + ADP-glucose (R00948, EC 2.7.7.27). Catalysed by glucose-1-phosphate adenylyltransferase: glgC (HEP85_33910).
- dTDP-6-deoxy-beta-L-talose <=> dTDP-L-rhamnose (R10279, EC 5.1.3.25). Catalysed by dTDP-L-rhamnose 4-epimerase: HEP85_21840.
- alpha-D-Glucose 6-phosphate <=> D-Fructose 6-phosphate (R13199, EC 5.3.1.9). Catalysed by glucose-6-phosphate isomerase: pgi (HEP85_10785), pgi (HEP85_32705).
- D-Fructose => D-Fructose 6-phosphate. ATP + D-Fructose <=> ADP + D-Fructose 6-phosphate (R00760, EC 2.7.1.4). Catalysed by fructokinase: HEP85_10860, HEP85_37645, HEP85_38165.

[Modules complete in this genome]
- UDP-GlcNAc biosynthesis, prokaryotes, Fru-6P => UDP-GlcNAc (M00909)
- UDP-MurNAc biosynthesis, Fru-6P => UDP-MurNAc (M00995)
- GDP-L-Fuc biosynthesis, GDP-Man => GDP-L-Fuc (M01016)
- GDP-Man biosynthesis, Fru-6P => GDP-Man (M01000)
